One subsystem of AGORA 1.03 Streptococcus pyogenes MGAS9429, a genome-scale metabolic model of Streptococcus pyogenes MGAS9429: 12 reactions and 1 gene.

1. Hydroxybenzoate octaprenyltransferase, EC 2.5.1.39
   4-hydroxybenzoate + all-trans-Octaprenyl diphosphate → 3-Octaprenyl-4-hydroxybenzoate + Diphosphate  (cytosol)
   Genes: unknown gene

2. Octaprenyl-hydroxybenzoate decarboxylase, EC 4.1.1.98
   3-Octaprenyl-4-hydroxybenzoate + H+ → 2-Octaprenylphenol + CO2  (cytosol)
   Genes: unknown gene

3. 2-Octaprenylphenol hydroxylase (anaerobic)
   2-Octaprenylphenol + 2 ATP + 3 H2O + NAD+ → 2-Octaprenyl-6-hydroxyphenol + 2 ADP + 3 H+ + NADH + 2 phosphate  (cytosol)

4. 2-octaprenyl-6-hydroxyphenol methylase, EC 2.1.1.222
   2-Octaprenyl-6-hydroxyphenol + S-Adenosyl-L-methionine → 2-Octaprenyl-6-methoxyphenol + S-Adenosyl-L-homocysteine + H+  (cytosol)
   Genes: unknown gene

5. 2-octaprenyl-6-methoxyphenol hydroxylase (anaerobic)
   2-Octaprenyl-6-methoxyphenol + 2 ATP + 3 H2O + NAD+ → 2-Octaprenyl-6-methoxy-1,4-benzoquinol + 2 ADP + 3 H+ + NADH + 2 phosphate  (cytosol)

6. 2-Octaprenyl-6-methoxy-benzoquinol methylase, EC 2.1.1.201
   2-Octaprenyl-6-methoxy-1,4-benzoquinol + S-Adenosyl-L-methionine → 2-Octaprenyl-3-methyl-6-methoxy- 1,4-benzoquinol + S-Adenosyl-L-homocysteine + H+  (cytosol)
   Genes: 370551.3.peg.1295

7. 2-Octaprenyl-3-methyl-6-methoxy-1,4-benzoquinol hydroxylase (anaerobic)
   2-Octaprenyl-3-methyl-6-methoxy- 1,4-benzoquinol + 2 ATP + 3 H2O + NAD+ → 2-Octaprenyl-3-methyl-5-hydroxy-6-methoxy-1,4-benzoquinol + 2 ADP + 3 H+ + NADH + 2 phosphate  (cytosol)

8. 3-Dimethylubiquinonol 3-methyltransferase, EC 2.1.1.64
   2-Octaprenyl-3-methyl-5-hydroxy-6-methoxy-1,4-benzoquinol + S-Adenosyl-L-methionine → S-Adenosyl-L-homocysteine + H+ + Ubiquinol-8  (cytosol)

9. S-adenosylmethione:2-demthylmenaquinone methyltransferase (menaquinone 7), reversed
   S-Adenosyl-L-homocysteine + H+ + Menaquinone 7 → 2-Demethylmenaquinone 7 + S-Adenosyl-L-methionine  (cytosol)
   Genes: unknown gene

10. 1,4-dihydroxy-2-naphthoate polyprenyltransferase
   2-Demethylmenaquinone 7 + CO2 + NADH + Diphosphate → 1,4-Dihydroxy-2-naphthoate + all-trans-Heptaprenyl diphosphate + NAD+  (cytosol)
   Genes: unknown gene

11. 1,4-dihydroxy-2-naphthoate octaprenyltransferase, EC 2.5.1.74
   1,4-Dihydroxy-2-naphthoate + H+ + all-trans-Octaprenyl diphosphate → 2-Demethylmenaquinol 8 + CO2 + Diphosphate  (cytosol)
   Genes: unknown gene

12. S-adenosylmethione:2-demthylmenaquinole methyltransferase (menaquinone 8), EC 2.1.1.163
   2-Demethylmenaquinol 8 + S-Adenosyl-L-methionine → S-Adenosyl-L-homocysteine + H+ + Menaquinol 8  (cytosol)
   Genes: 370551.3.peg.1295

Subsystem: Ubiquinone and other terpenoid-quinone biosynthesis